Thiamine metabolism in Escherichia coli KTE234
Subsystem of AGORA2 Escherichia coli KTE234, a genome-scale metabolic model of Escherichia coli KTE234, version 2.01. It holds 15 reactions and 20 genes.

reaction | equation | compartment | EC | gene rule | PMID
4-amino-5-hydroxymethyl-2-methylpyrimidine synthetase | 5-amino-1-(5-phospho-D-ribosyl)imidazole + Water => 4-Amino-5-hydroxymethyl-2-methylpyrimidine + glycolaldehyde + 0.5 O2 + hydrogenphosphate | cytosol | - | A193_RS21675 | -
hydroxymethylpyrimidine kinase (ATP) | 4-Amino-5-hydroxymethyl-2-methylpyrimidine + ATP => 4-Amino-2-methyl-5-phosphomethylpyrimidine + ADP + proton | cytosol | 2.7.1.49 | A193_RS09455 | -
phosphomethylpyrimidine kinase | 4-Amino-2-methyl-5-phosphomethylpyrimidine + ATP => 2-Methyl-4-amino-5-hydroxymethylpyrimidine diphosphate + ADP | cytosol | 2.7.4.7 | 1181778.3.2872_18.peg | -
thiamine-phosphate diphosphorylase | 2-Methyl-4-amino-5-hydroxymethylpyrimidine diphosphate + 4-Methyl-5-(2-phosphoethyl)-thiazole + proton => Diphosphate + Thiamin monophosphate | cytosol | 2.5.1.3 | A193_RS21680 | -
Thiamin Phosphatase | Water + Thiamin monophosphate => hydrogenphosphate + Thiamin | cytosol | 3.1.3.1, 3.1.3.100, 3.1.3.2 | - | -
thiamine kinase | ATP + Thiamin => ADP + proton + Thiamin monophosphate | cytosol | 2.7.1.89 | A193_RS14380 or WP_001116565.1 | -
thiamine-phosphate kinase | ATP + Thiamin monophosphate => ADP + Thiamine diphosphate | cytosol | 2.7.4.16 | A193_RS17840 or WP_000742107.1 | -
Thiamine-phosphate diphosphorylase | 2-Methyl-4-amino-5-hydroxymethylpyrimidine diphosphate + 4-Methyl-5-[2-(phosphonooxy)ethyl]-1,3-thiazole-2-carboxylate + 2 proton <=> Carbon dioxide + Diphosphate + Thiamin monophosphate | cytosol | - | 1181778.3.232_5.peg | -
thiaminase | Water + Thiamin => 4-Amino-5-hydroxymethyl-2-methylpyrimidine + 4-Methyl-5-(2-hydroxyethyl)-thiazole + proton | cytosol | 3.5.99.2 | WP_001237071.1 or WP_000766902.1 or A193_RS16745 | -
hydroxyethylthiazole kinase | 4-Methyl-5-(2-hydroxyethyl)-thiazole + ATP => 4-Methyl-5-(2-phosphoethyl)-thiazole + ADP + proton | cytosol | 2.7.1.50 | A193_RS09450 or WP_001195564.1 | -
4-amino-2-methyl-5-phosphomethylpyrimidine synthetase | 5-amino-1-(5-phospho-D-ribosyl)imidazole + Water + Nicotinamide adenine dinucleotide => 4-Amino-2-methyl-5-phosphomethylpyrimidine + 2 Formate + 3 proton + Nicotinamide adenine dinucleotide - reduced | cytosol | - | - | -
4-amino-2-methyl-5-phosphomethylpyrimidine synthetase | 5-amino-1-(5-phospho-D-ribosyl)imidazole + S-Adenosyl-L-methionine => 4-Amino-2-methyl-5-phosphomethylpyrimidine + carbon monoxide + 5-Deoxyadenosine + Formate + 2 proton + L-methionine | cytosol | - | 1181778.3.233_16.peg | -
tRNA uracil 4-sulfurtransferase | Adenylyl-[ThiS protein] + S-sulfanylcysteine-[IscS protein] + Nicotinamide adenine dinucleotide phosphate - reduced <=> AMP + HS-[IscS protein] + Nicotinamide adenine dinucleotide phosphate + Thiocarboxy-[ThiS protein] | cytosol | - | 1181778.3.1072_21.peg | -
Thiazole synthase | 1-deoxy-D-xylulose 5-phosphate + Iminoglycine + Thiocarboxy-[ThiS protein] <=> 2-[(2R,5Z)-2-Carboxy-4-methylthiazol-5(2H)-ylidene]ethyl phosphate + 2 Water + proton + [ThiS protein] | cytosol | - | 1181778.3.229.peg | -
thiazole phosphate synthesis | ATP + L-cysteine + 1-deoxy-D-xylulose 5-phosphate + L-tyrosine => 4-Hydroxy-benzyl alcohol + 4-Methyl-5-(2-phosphoethyl)-thiazole + L-alanine + AMP + Carbon dioxide + Water + proton + Diphosphate | cytosol | - | A193_RS21690 and unknown genes and A193_RS21685 and unknown gene and A193_RS21695 | -

Genes: A193_RS21675, 1181778.3.233_16.peg, 1181778.3.229.peg, A193_RS09450, WP_001195564.1, A193_RS09455, 1181778.3.2872_18.peg, 1181778.3.1072_21.peg, A193_RS21690, A193_RS21685, A193_RS21695, A193_RS14380, WP_001116565.1, WP_001237071.1, WP_000766902.1, A193_RS16745, A193_RS17840, WP_000742107.1, A193_RS21680, 1181778.3.232_5.peg